AGORA2 Salmonella enterica subsp enterica serovar Agona str 15 H 03: Steroid metabolism
Organism: Salmonella enterica subsp enterica serovar Agona str 15 H 03
4 reactions and 6 genes.

- 25(S)-trihydroxycoprostanoyl-CoA + Nicotinamide adenine dinucleotide <=> 3a,7a-Dihydroxy-5b-24-oxocholestanoyl-CoA + proton + Nicotinamide adenine dinucleotide - reduced in the cytosol. 3alpha,7alpha,24-trihydroxy-5beta-cholestanoyl-CoA oxidoreductase (NAD), encoded by SA15_RS24585 or SA15_RS20895.
- Water + cholesterol ester <=> R total 2 position + cholesterol + proton in the cytosol. cholesterol ester acylhydrolase, encoded by WP_000210991.1.
- 11-deoxycorticosterone <=> 20-Hydroxy-3-oxopregn-4-en-21-al in the cytosol. 11-Deoxycorticosterone ketol-isomerase, encoded by SA15_RS07180 or WP_000724126.1.
- 3beta-hydroxyandrost-5-en-17-one 3-sulfate(1-) + Water => 3beta-hydroxyandrost-5-en-17-one + proton + sulfate in the cytosol. Steryl-Sulfatase (EC 3.1.6.2), encoded by SA15_RS08385. KEGG R03404; MetaNetX MNXR104605.